A KEGG organism pathway
Organism: Paracoccus marcusii (Prokaryotes > Bacteria > Alphaproteobacteria > Paracoccus) (part 6 of 8)
Projected from a reference pathway through KEGG orthologs, so not all of it need apply to this organism.

Further reactions:
- 3-Dehydroshikimate <=> 3,4-Dihydroxybenzoate. 3-Dehydroshikimate <=> 3,4-Dihydroxybenzoate + H2O (R01627, EC 4.2.1.118). Catalysed by 3-dehydroshikimate dehydratase: asbF (CP157_00998); 3-dehydroshikimate dehydratase: hpd_2 (CP157_03021).
- Malonyl-[acyl-carrier protein] + Hexadecanoyl-[acp] <=> 3-Oxostearoyl-[acp]. Hexadecanoyl-[acp] + Malonyl-[acyl-carrier protein] <=> 3-Oxostearoyl-[acp] + Acyl-carrier protein + CO2 (R07762, EC 2.3.1.179, 2.3.1.41). Catalysed by 3-oxoacyl-[acyl-carrier-protein] synthase I: fabB; 3-oxoacyl-[acyl-carrier-protein] synthase II: fabF_2.
- 3-Oxostearoyl-[acp] <=> (3R)-3-Hydroxyoctadecanoyl-[acyl-carrier protein]. 3-Oxostearoyl-[acp] + NADPH + H+ <=> (3R)-3-Hydroxyoctadecanoyl-[acyl-carrier protein] + NADP+ (R07763, EC 1.1.1.100). Catalysed by 3-oxoacyl-[acyl-carrier protein] reductase: fabG_3, fabG_5.
- (3R)-3-Hydroxyoctadecanoyl-[acyl-carrier protein] <=> (2E)-Octadecenoyl-[acp]. (3R)-3-Hydroxyoctadecanoyl-[acyl-carrier protein] <=> (2E)-Octadecenoyl-[acp] + H2O (R07764, EC 2.3.1.-, 4.2.1.-). Catalysed by 3-hydroxyacyl-[acyl-carrier-protein] dehydratase: fabZ.
- (2E)-Octadecenoyl-[acp] <=> Octadecanoyl-[acyl-carrier protein]. (2E)-Octadecenoyl-[acp] + NADH + H+ <=> Octadecanoyl-[acyl-carrier protein] + NAD+ (R07765, EC 1.3.1.9). Catalysed by enoyl-[acyl-carrier protein] reductase I: fabI_1, fabI_2.
- Retinol <=> Retinal. Retinol + NAD+ <=> Retinal + NADH + H+ (R02124, EC 1.1.1.1). Catalysed by S-(hydroxymethyl)glutathione dehydrogenase / alcohol dehydrogenase: flhA_1 (CP157_00049).
- CoA <=> Acyl-carrier protein. CoA + Apo-[acyl-carrier protein] <=> Adenosine 3',5'-bisphosphate + Acyl-carrier protein (R01625, EC 2.7.8.7). Catalysed by holo-[acyl-carrier protein] synthase: acpS (CP157_02770).
- Pantetheine 4'-phosphate <=> Dephospho-CoA. Dephospho-CoA + H2O <=> Pantetheine 4'-phosphate + AMP (R03036, EC 3.6.1.9). Catalysed by nucleoside triphosphate diphosphatase: mazG (CP157_02109).
- Acetyl-CoA <=> Malonyl-CoA. Malonyl-CoA <=> Acetyl-CoA + CO2 (R00233, EC 4.1.1.9). Catalysed by malonyl-CoA decarboxylase: CP157_03345.
- Acetoacetyl-CoA <=> Acetoacetate. Succinyl-CoA + Acetoacetate <=> Succinate + Acetoacetyl-CoA (R00410, EC 2.8.3.5). Catalysed by 3-oxoacid CoA-transferase subunit A: scoA (CP157_00602); 3-oxoacid CoA-transferase subunit B: scoB (CP157_00601).
- Acetoacetyl-CoA <=> (S)-3-Hydroxybutanoyl-CoA. (S)-3-Hydroxybutanoyl-CoA + NADP+ <=> Acetoacetyl-CoA + NADPH + H+ (R01976, EC 1.1.1.157). Catalysed by 3-hydroxybutyryl-CoA dehydrogenase: hbd.
- (S)-3-Hydroxybutanoyl-CoA <=> (R)-3-Hydroxybutanoyl-CoA (R03276, EC 5.1.2.3). Catalysed by 3-hydroxyacyl-CoA dehydrogenase / enoyl-CoA hydratase / 3-hydroxybutyryl-CoA epimerase: fadJ.
- (R)-3-Hydroxybutanoyl-CoA <=> Poly-beta-hydroxybutyrate. n (R)-3-Hydroxybutanoyl-CoA <=> Poly-beta-hydroxybutyrate + n CoA (R04254, EC 2.3.1.304). Catalysed by poly[(R)-3-hydroxyalkanoate] polymerase subunit PhaC: phaC (CP157_02029).
- Poly-beta-hydroxybutyrate <=> (R)-3-((R)-3-Hydroxybutanoyloxy)butanoate. Poly-beta-hydroxybutyrate + H2O <=> Poly[(R)-3-hydroxybutanoate]x + (R)-3-((R)-3-Hydroxybutanoyloxy)butanoate (R05118, EC 3.1.1.75). Catalysed by poly(3-hydroxybutyrate) depolymerase: CP157_02030.
- 3-Oxopropanoate <=> beta-Alanine. L-Alanine + 3-Oxopropanoate <=> Pyruvate + beta-Alanine (R00907, EC 2.6.1.18). Catalysed by beta-alanine--pyruvate transaminase: bauA (CP157_01712).
- 3-Oxopropanoate <=> beta-Alanine. beta-Alanine + 2-Oxoglutarate <=> 3-Oxopropanoate + L-Glutamate (R00908, EC 2.6.1.19). Catalysed by 4-aminobutyrate aminotransferase: puuE.
- Methylmalonate <=> (R)-Methylmalonyl-CoA. Methylmalonate + CoA + ATP <=> (R)-Methylmalonyl-CoA + AMP + Diphosphate (R03383, EC 6.2.1.-). Catalysed by malonyl-CoA/methylmalonyl-CoA synthetase: lcfB_5 (CP157_03346).
- Propanoyl-CoA <=> 2-Methylacetoacetyl-CoA. Propanoyl-CoA + Acetyl-CoA <=> CoA + 2-Methylacetoacetyl-CoA (R00927, EC 2.3.1.16). Catalysed by acetyl-CoA acyltransferase: fadA_3.
- 2,5-Dichloro-4-oxohex-2-enedioate <=> 2,5-Dichloro-carboxymethylenebut-2-en-4-olide. 2,5-Dichloro-carboxymethylenebut-2-en-4-olide + H2O <=> 2,5-Dichloro-4-oxohex-2-enedioate (R06835, EC 3.1.1.45). Catalysed by carboxymethylenebutenolidase: clcD (CP157_00473).
- Glyoxylate + L-Aspartate <=> Oxaloacetate + Glycine. Glycine + Oxaloacetate <=> Glyoxylate + L-Aspartate (R00373, EC 2.6.1.35). Catalysed by glycine---oxaloacetate transaminase: sgaA_2 (CP157_03281).
- L-Glutamate <=> L-Glutamine. L-Glutamine + H2O <=> L-Glutamate + Ammonia (R00256, EC 3.5.1.2, 6.3.5.5). Catalysed by glutaminase: glsA (CP157_00016); carbamoyl-phosphate synthase large subunit: carB; carbamoyl-phosphate synthase small subunit: carA; phosphoribosylformylglycinamidine synthase subunit PurQ / glutaminase: purQ.
- L-Glutamate <=> D-Glutamate (R00260, EC 5.1.1.3). Catalysed by glutamate racemase: murI (CP157_01558).
- 2-Oxoglutarate <=> L-Glutamate. 2 L-Glutamate + NADP+ <=> L-Glutamine + 2-Oxoglutarate + NADPH + H+ (R00114, EC 1.4.1.13). Catalysed by glutamate synthase (NADPH) large chain: gltB; glutamate synthase (NADPH) small chain: gltD.
- L-Glutamate <=> (S)-1-Pyrroline-5-carboxylate. (S)-1-Pyrroline-5-carboxylate + NAD+ + 2 H2O <=> L-Glutamate + NADH + H+ (R00707, EC 1.2.1.88). Catalysed by RHH-type transcriptional regulator, proline utilization regulon repressor / proline dehydrogenase / delta 1-pyrroline-5-carboxylate dehydrogenase: putA.
- 2-Oxoglutarate <=> L-Glutamate. L-Glutamate + NAD+ + H2O <=> 2-Oxoglutarate + Ammonia + NADH + H+ (R00243, EC 1.4.1.3). Catalysed by glutamate dehydrogenase (NAD(P)+): gdhA.
- Glyoxylate <=> Glycolate. Glycolate + NADP+ <=> Glyoxylate + NADPH + H+ (R00465, EC 1.1.1.79). Catalysed by glyoxylate/hydroxypyruvate reductase: ghrA.
- (4R)-4-Hydroxy-2-oxoglutarate <=> L-erythro-4-Hydroxyglutamate. L-erythro-4-Hydroxyglutamate + 2-Oxoglutarate <=> (4R)-4-Hydroxy-2-oxoglutarate + L-Glutamate (R05052, EC 2.6.1.1). Catalysed by aspartate aminotransferase: CP157_01332; aspartate aminotransferase: tyrB.
- L-erythro-4-Hydroxyglutamate <=> L-1-Pyrroline-3-hydroxy-5-carboxylate. L-1-Pyrroline-3-hydroxy-5-carboxylate + NAD+ + 2 H2O <=> L-erythro-4-Hydroxyglutamate + NADH + H+ (R04444, EC 1.2.1.88). Catalysed by RHH-type transcriptional regulator, proline utilization regulon repressor / proline dehydrogenase / delta 1-pyrroline-5-carboxylate dehydrogenase: putA.
- L-erythro-4-Hydroxyglutamate <=> L-1-Pyrroline-3-hydroxy-5-carboxylate. L-1-Pyrroline-3-hydroxy-5-carboxylate + NADP+ + 2 H2O <=> L-erythro-4-Hydroxyglutamate + NADPH + H+ (R04445, EC 1.2.1.88). Catalysed by RHH-type transcriptional regulator, proline utilization regulon repressor / proline dehydrogenase / delta 1-pyrroline-5-carboxylate dehydrogenase: putA.
- L-erythro-4-Hydroxyglutamate <=> L-4-Hydroxyglutamate semialdehyde. L-erythro-4-Hydroxyglutamate + NADH + H+ <=> L-4-Hydroxyglutamate semialdehyde + NAD+ + H2O (R05051, EC 1.2.1.88). Catalysed by RHH-type transcriptional regulator, proline utilization regulon repressor / proline dehydrogenase / delta 1-pyrroline-5-carboxylate dehydrogenase: putA.
- (4R)-4-Hydroxy-2-oxoglutarate <=> L-erythro-4-Hydroxyglutamate. D-Aspartate + (4R)-4-Hydroxy-2-oxoglutarate <=> Oxaloacetate + L-erythro-4-Hydroxyglutamate (R05053, EC 2.6.1.21). Catalysed by D-alanine transaminase: dat (CP157_02397).
- Glyoxylate <=> Glycolate. Glycolate + Acceptor <=> Glyoxylate + Reduced acceptor (R00476, EC 1.1.99.14). Catalysed by glycolate dehydrogenase FAD-linked subunit: CP157_00785; glycolate dehydrogenase iron-sulfur subunit: lutA.
- L-Serine + Glyoxylate <=> Glycine + Hydroxypyruvate. L-Serine + Pyruvate <=> Hydroxypyruvate + L-Alanine (R00585, EC 2.6.1.51). Catalysed by alanine-glyoxylate transaminase / serine-glyoxylate transaminase / serine-pyruvate transaminase: sgaA_1.
- Hydroxypyruvate <=> 2-Hydroxy-3-oxopropanoate (R01394, EC 5.3.1.22). Catalysed by hydroxypyruvate isomerase: otnI_2 (CP157_00931), hyi_2 (CP157_03203).
- Glycine <=> L-2-Amino-3-oxobutanoic acid. Acetyl-CoA + Glycine <=> CoA + L-2-Amino-3-oxobutanoic acid (R00371, EC 2.3.1.29). Catalysed by glycine C-acetyltransferase: kbl (CP157_03272).
- Glycine <=> L-Threonine. L-Threonine <=> Glycine + Acetaldehyde (R00751, EC 4.1.2.48). Catalysed by threonine aldolase: ltaE (CP157_01549).
- L-Threonine <=> L-2-Amino-3-oxobutanoic acid. L-Threonine + NAD+ <=> L-2-Amino-3-oxobutanoic acid + NADH + H+ (R01465, EC 1.1.1.103). Catalysed by threonine 3-dehydrogenase: tdh_2 (CP157_03273).
- Pyruvate <=> (S)-Lactate. (S)-Lactate + 2 Ferricytochrome c <=> Pyruvate + 2 Ferrocytochrome c + 2 H+ (R00196, EC 1.1.2.3). Catalysed by L-lactate dehydrogenase (cytochrome): lldD (CP157_02272).
- Acetate <=> Acetyl adenylate. ATP + Acetate <=> Diphosphate + Acetyl adenylate (R00316, EC 6.2.1.1). Catalysed by acetyl-CoA synthetase: acsA_1, acsA_3.
- Acetyl adenylate <=> Acetyl-CoA. Acetyl adenylate + CoA <=> AMP + Acetyl-CoA (R00236, EC 6.2.1.1). Catalysed by acetyl-CoA synthetase: acsA_1, acsA_3.
- Acetaldehyde <=> Acetate. Acetaldehyde + NAD+ + H2O <=> Acetate + NADH + H+ (R00710, EC 1.2.1.3). Catalysed by aldehyde dehydrogenase (NAD+): aldA, betB_1, ald_2.
- Acetaldehyde <=> Acetate. Acetaldehyde + NADP+ + H2O <=> Acetate + NADPH + H+ (R00711, EC 1.2.1.-). Catalysed by aldehyde dehydrogenase: acoD (CP157_03087).
- Methylphosphonate <=> alpha-D-Ribose 1-methylphosphonate 5-triphosphate. ATP + Methylphosphonate <=> alpha-D-Ribose 1-methylphosphonate 5-triphosphate + Adenine (R10185, EC 2.7.8.37). Catalysed by alpha-D-ribose 1-methylphosphonate 5-triphosphate synthase subunit PhnL: phnL (CP157_00810); alpha-D-ribose 1-methylphosphonate 5-triphosphate synthase subunit PhnH: phnH (CP157_00816); alpha-D-ribose 1-methylphosphonate 5-triphosphate synthase subunit PhnG: phnG (CP157_00817).
- alpha-D-Ribose 1-methylphosphonate 5-triphosphate <=> alpha-D-Ribose 1-methylphosphonate 5-phosphate. alpha-D-Ribose 1-methylphosphonate 5-triphosphate + H2O <=> alpha-D-Ribose 1-methylphosphonate 5-phosphate + Diphosphate (R10186, EC 3.6.1.63). Catalysed by alpha-D-ribose 1-methylphosphonate 5-triphosphate diphosphatase: phnM (CP157_00807).
- alpha-D-Ribose 1-methylphosphonate 5-phosphate <=> alpha-D-Ribose 1,2-cyclic phosphate 5-phosphate. alpha-D-Ribose 1-methylphosphonate 5-phosphate + S-Adenosyl-L-methionine + Reduced acceptor <=> alpha-D-Ribose 1,2-cyclic phosphate 5-phosphate + Methane + L-Methionine + 5'-Deoxyadenosine + Acceptor (R10204, EC 4.7.1.1). Catalysed by alpha-D-ribose 1-methylphosphonate 5-phosphate C-P lyase: phnJ (CP157_00812).
- alpha-D-Ribose 1,2-cyclic phosphate 5-phosphate <=> D-Ribose 1,5-bisphosphate. alpha-D-Ribose 1,2-cyclic phosphate 5-phosphate + H2O <=> D-Ribose 1,5-bisphosphate (R10205, EC 3.1.4.55). Catalysed by phosphoribosyl 1,2-cyclic phosphate phosphodiesterase: phnP (CP157_01375).
- D-Ribose 1,5-bisphosphate <=> 5-Phospho-alpha-D-ribose 1-diphosphate. D-Ribose 1,5-bisphosphate + ATP <=> 5-Phospho-alpha-D-ribose 1-diphosphate + ADP (R06836, EC 2.7.4.23). Catalysed by ribose 1,5-bisphosphokinase: phnN (CP157_00809).
- Pyruvate <=> Acetyl-CoA. Pyruvate + CoA + NAD+ <=> Acetyl-CoA + CO2 + NADH + H+ (R00209, EC 1.2.1.104). Catalysed by pyruvate dehydrogenase E1 component subunit alpha: acoA (CP157_00641); pyruvate dehydrogenase E1 component subunit beta: bfmBAB (CP157_00640); dihydrolipoyl dehydrogenase: lpd, lpd3, pdhD; pyruvate dehydrogenase E2 component (dihydrolipoyllysine-residue acetyltransferase): pdhC (CP157_00639).
- Pyruvate <=> L-Cysteine. L-Cysteine + H2O <=> Hydrogen sulfide + Pyruvate + Ammonia (R00782, EC 4.4.1.13). Catalysed by cysteine-S-conjugate beta-lyase: patB.
- L-Cystine <=> Thiocysteine. L-Cystine + H2O <=> Pyruvate + Ammonia + Thiocysteine (R02408, EC 4.4.1.13). Catalysed by cysteine-S-conjugate beta-lyase: patB.
- L-Cysteate <=> 3-Sulfopyruvate. L-Cysteate + 2-Oxoglutarate <=> 3-Sulfopyruvate + L-Glutamate (R02433, EC 2.6.1.1). Catalysed by aspartate aminotransferase: CP157_01332; aspartate aminotransferase: tyrB.
- Pyruvate <=> D-Alanine. D-Alanine + 2-Oxoglutarate <=> Pyruvate + D-Glutamate (R01148, EC 2.6.1.21). Catalysed by D-alanine transaminase: dat.
- D-Alanine <=> D-Alanyl-D-alanine. ATP + 2 D-Alanine <=> ADP + Orthophosphate + D-Alanyl-D-alanine (R01150, EC 6.3.2.4). Catalysed by D-alanine-D-alanine ligase: ddlB (CP157_02084).
- Pyruvate <=> D-Alanine. D-Amino acid + Pyruvate <=> 2-Oxo acid + D-Alanine (R01344, EC 2.6.1.21). Catalysed by D-alanine transaminase: dat.
- Pyruvate <=> Mercaptopyruvate. Mercaptopyruvate + Thioredoxin <=> Hydrogen sulfide + Pyruvate + Thioredoxin disulfide (R03105, EC 2.8.1.2). Catalysed by thiosulfate/3-mercaptopyruvate sulfurtransferase: sseA (CP157_02839).
- L-Cysteine <=> D-Cysteine (R00903, EC 5.1.1.10). Catalysed by amino-acid racemase: ygeA.
- 3-Sulfinylpyruvate <=> 3-Sulfino-L-alanine. 3-Sulfino-L-alanine + 2-Oxoglutarate <=> 3-Sulfinylpyruvate + L-Glutamate (R02619, EC 2.6.1.1). Catalysed by aspartate aminotransferase: CP157_01332; aspartate aminotransferase: tyrB.
- L-Cysteine + [Enzyme]-cysteine <=> [Enzyme]-S-sulfanylcysteine. [Enzyme]-cysteine + L-Cysteine <=> [Enzyme]-S-sulfanylcysteine + L-Alanine (R07460, EC 2.8.1.7). Catalysed by cysteine desulfurase: nifS (CP157_02129).
- Mercaptopyruvate <=> L-Cysteine. L-Cysteine + 2-Oxoglutarate <=> Mercaptopyruvate + Glutamate (R00896, EC 2.6.1.1). Catalysed by aspartate aminotransferase: CP157_01332; aspartate aminotransferase: tyrB.
- Phosphoenolpyruvate <=> Pyruvate. Nucleoside triphosphate + Pyruvate <=> NDP + Phosphoenolpyruvate (R02320, EC 2.7.1.40). Catalysed by pyruvate kinase: ttuE.
- Glycine + Glyoxylate <=> D-erythro-3-Hydroxyaspartate. D-erythro-3-Hydroxyaspartate <=> Glycine + Glyoxylate (R09718, EC 4.1.3.41). Catalysed by 3-hydroxy-D-aspartate aldolase: dhaa (CP157_03283).
- D-erythro-3-Hydroxyaspartate <=> Iminoaspartate. D-erythro-3-Hydroxyaspartate <=> Iminoaspartate + H2O (R13464, EC 4.2.1.184). Catalysed by (3S)-3-hydroxy-D-aspartate dehydratase: thadh (CP157_03282).
- 2-Oxoglutarate <=> Succinyl-CoA. 2-Oxoglutarate + CoA + NAD+ <=> Succinyl-CoA + CO2 + NADH + H+ (R08549, EC 1.2.1.105). Catalysed by 2-oxoglutarate dehydrogenase E1 component: sucA; dihydrolipoyl dehydrogenase: lpd, lpd3, pdhD; 2-oxoglutarate dehydrogenase E2 component (dihydrolipoamide succinyltransferase): sucB.
- D-Glutamate <=> D-Glutamine. D-Glutamine + H2O <=> D-Glutamate + Ammonia (R01579, EC 3.5.1.2). Catalysed by glutaminase: glsA; phosphoribosylformylglycinamidine synthase subunit PurQ / glutaminase: purQ.
- L-Glutamine <=> D-Glutamine (R00579, EC 5.1.1.10). Catalysed by amino-acid racemase: ygeA.
- 2-Hydroxy-6-oxoocta-2,4,7-trienoate <=> 3-Vinylcatechol. 3-Vinylcatechol + Oxygen <=> 2-Hydroxy-6-oxoocta-2,4,7-trienoate (R05404, EC 1.13.11.2). Catalysed by catechol 2,3-dioxygenase: catE.
- 2-Methylpropanoyl-CoA <=> 2-Methylprop-2-enoyl-CoA. 2-Methylpropanoyl-CoA + Acceptor <=> 2-Methylprop-2-enoyl-CoA + Reduced acceptor (R02661, EC 1.3.8.7). Catalysed by acyl-CoA dehydrogenase: bbsG.
- 2-Methylprop-2-enoyl-CoA <=> (S)-3-Hydroxyisobutyryl-CoA. 2-Methylprop-2-enoyl-CoA + H2O <=> (S)-3-Hydroxyisobutyryl-CoA (R04224, EC 4.2.1.17). Catalysed by 3-hydroxyacyl-CoA dehydrogenase / enoyl-CoA hydratase / 3-hydroxybutyryl-CoA epimerase: fadJ.
- (S)-3-Hydroxyisobutyrate <=> (S)-Methylmalonate semialdehyde. (S)-3-Hydroxyisobutyrate + NAD+ <=> (S)-Methylmalonate semialdehyde + NADH + H+ (R05066, EC 1.1.1.31). Catalysed by 3-hydroxyisobutyrate dehydrogenase: mmsB (CP157_02075).
- (S)-Methylmalonate semialdehyde <=> Propanoyl-CoA. (S)-Methylmalonate semialdehyde + CoA + NAD+ <=> Propanoyl-CoA + CO2 + NADH + H+ (R00935, EC 1.2.1.27). Catalysed by malonate-semialdehyde dehydrogenase (acetylating) / methylmalonate-semialdehyde dehydrogenase: bauC.
- (S)-Methylmalonate semialdehyde <=> Methylmalonate. (S)-Methylmalonate semialdehyde + NAD+ + H2O <=> Methylmalonate + NADH + H+ (R03869, EC 1.2.1.3). Catalysed by aldehyde dehydrogenase (NAD+): aldA, betB_1, ald_2.
- (S)-Methylmalonate semialdehyde <=> L-3-Aminoisobutanoate. L-Alanine + (S)-Methylmalonate semialdehyde <=> Pyruvate + L-3-Aminoisobutanoate (R04187, EC 2.6.1.18). Catalysed by beta-alanine--pyruvate transaminase: bauA.
- Phenylpyruvate <=> 2-Hydroxyphenylacetate. Phenylpyruvate + Oxygen <=> 2-Hydroxyphenylacetate + CO2 (R01372, EC 1.13.11.27). Catalysed by 4-hydroxyphenylpyruvate dioxygenase: hpd_1.
- D-Phenylalanine <=> Phenylpyruvate. D-Phenylalanine + 2-Oxoglutarate <=> Phenylpyruvate + D-Glutamate (R01582, EC 2.6.1.21). Catalysed by D-alanine transaminase: dat.
- 2-Phenylacetamide <=> Phenylacetic acid. 2-Phenylacetamide + H2O <=> Phenylacetic acid + Ammonia (R02540, EC 3.5.1.4). Catalysed by amidase: cnbH_2 (CP157_01054), aam_2 (CP157_03294).
- 3-Fumarylpyruvate <=> Fumarate + Pyruvate. 3-Fumarylpyruvate + H2O <=> Fumarate + Pyruvate (R01085, EC 3.7.1.20). Catalysed by fumarylpyruvate hydrolase: nagK (CP157_03303).
- L-Phenylalanine <=> 2-Phenylacetamide. L-Phenylalanine + Oxygen <=> 2-Phenylacetamide + CO2 (R00698, EC 1.11.1.21). Catalysed by catalase-peroxidase: katG (CP157_01455).
- L-Phenylalanine <=> L-Tyrosine. Tetrahydrobiopterin + L-Phenylalanine + Oxygen <=> Dihydrobiopterin + L-Tyrosine + H2O (R01795, EC 1.14.16.1). Catalysed by phenylalanine-4-hydroxylase: phhA (CP157_00398).
- Mandelonitrile <=> Prunasin. Prunasin + H2O <=> Mandelonitrile + D-Glucose (R02558, EC 3.2.1.21). Catalysed by beta-glucosidase: bglA (CP157_02358).
- Prunasin <=> Amygdalin. Prunasin + D-Glucose <=> Amygdalin + H2O (R02985, EC 3.2.1.21). Catalysed by beta-glucosidase: bglA.
- Quercetin <=> Isoquercitrin. Isoquercitrin + H2O <=> Quercetin + beta-D-Glucose (R13065, EC 3.2.1.21). Catalysed by beta-glucosidase: bglA.
- 4-Coumaryl alcohol <=> p-Hydroxyphenyl lignin (R04007, EC 1.11.1.21). Catalysed by catalase-peroxidase: katG.
- Coniferyl alcohol <=> Guaiacyl lignin (R02596, EC 1.11.1.21). Catalysed by catalase-peroxidase: katG.
- Sinapyl alcohol <=> Syringyl lignin (R03919, EC 1.11.1.21). Catalysed by catalase-peroxidase: katG.
- Itaconate <=> Itaconyl-CoA. ATP + Itaconate + CoA <=> ADP + Orthophosphate + Itaconyl-CoA (R02404, EC 6.2.1.5). Catalysed by succinyl-CoA synthetase alpha subunit: sucD; succinyl-CoA synthetase beta subunit: sucC.
- 2-Deoxy-5-keto-D-gluconic acid 6-phosphate <=> 2-Deoxy-5-keto-D-gluconic acid. 2-Deoxy-5-keto-D-gluconic acid + ATP <=> 2-Deoxy-5-keto-D-gluconic acid 6-phosphate + ADP (R05661, EC 2.7.1.92). Catalysed by 5-dehydro-2-deoxygluconokinase: iolC_2 (CP157_03207).
- D-Ribulose 5-phosphate <=> D-Ribulose. ATP + D-Ribulose <=> ADP + D-Ribulose 5-phosphate (R01526, EC 2.7.1.47). Catalysed by D-ribulokinase: araB (CP157_00431).
- D-Ribulose <=> Ribitol. Ribitol + NAD+ <=> D-Ribulose + NADH + H+ (R01895, EC 1.1.1.56). Catalysed by ribitol 2-dehydrogenase: rbtD (CP157_00429).
- GTP <=> GMP. GTP + H2O <=> GMP + Diphosphate (R00426, EC 3.6.1.9). Catalysed by nucleoside triphosphate diphosphatase: mazG.
- GTP <=> Guanosine 3'-diphosphate 5'-triphosphate. ATP + GTP <=> AMP + Guanosine 3'-diphosphate 5'-triphosphate (R00429, EC 2.7.6.5). Catalysed by GTP diphosphokinase / guanosine-3',5'-bis(diphosphate) 3'-diphosphatase: rsh (CP157_02505).
- Guanosine 3'-diphosphate 5'-triphosphate <=> Guanosine 3',5'-bis(diphosphate). Guanosine 3'-diphosphate 5'-triphosphate + H2O <=> Guanosine 3',5'-bis(diphosphate) + Orthophosphate (R03409, EC 3.6.1.11, 3.6.1.40). Catalysed by exopolyphosphatase / guanosine-5'-triphosphate,3'-diphosphate pyrophosphatase: ppx (CP157_01496), gppA (CP157_01923).
- Guanosine 3',5'-bis(diphosphate) <=> GDP. Guanosine 3',5'-bis(diphosphate) + H2O <=> GDP + Diphosphate (R00336, EC 3.1.7.2). Catalysed by GTP diphosphokinase / guanosine-3',5'-bis(diphosphate) 3'-diphosphatase: rsh.
- GDP <=> GTP. GTP + Pyruvate <=> GDP + Phosphoenolpyruvate (R00430, EC 2.7.1.40). Catalysed by pyruvate kinase: ttuE.
- Guanine <=> GMP. GMP + Diphosphate <=> Guanine + 5-Phospho-alpha-D-ribose 1-diphosphate (R01229, EC 2.4.2.22). Catalysed by xanthine phosphoribosyltransferase: gpt (CP157_01744).
- Xanthine <=> Xanthosine 5'-phosphate. Xanthosine 5'-phosphate + Diphosphate <=> Xanthine + 5-Phospho-alpha-D-ribose 1-diphosphate (R02142, EC 2.4.2.22). Catalysed by xanthine phosphoribosyltransferase: gpt.
- Xanthosine 5'-phosphate <=> Xanthosine. Xanthosine 5'-phosphate + H2O <=> Xanthosine + Orthophosphate (R02719, EC 3.1.3.5). Catalysed by 5'/3'-nucleotidase: surE; 5'-nucleotidase / UDP-sugar diphosphatase: yfkN_2.
- dGTP <=> Deoxyguanosine. dGTP + H2O <=> Deoxyguanosine + Triphosphate (R01856, EC 3.1.5.1). Catalysed by dGTPase: dgt (CP157_01321).
- Deoxyguanosine <=> dGMP. dGMP + H2O <=> Deoxyguanosine + Orthophosphate (R01968, EC 3.1.3.5). Catalysed by 5'/3'-nucleotidase: surE; 5'-nucleotidase / UDP-sugar diphosphatase: yfkN_2.
- Tetrahydrofolate <=> 10-Formyltetrahydrofolate. 10-Formyltetrahydrofolate + H2O <=> Formate + Tetrahydrofolate (R00944, EC 3.5.1.10). Catalysed by formyltetrahydrofolate deformylase: purU (CP157_00575).
- Tetrahydrofolate <=> 10-Formyltetrahydrofolate. L-Methionyl-tRNA + 10-Formyltetrahydrofolate <=> Tetrahydrofolate + N-Formylmethionyl-tRNA (R03940, EC 2.1.2.9). Catalysed by methionyl-tRNA formyltransferase: fmt_1 (CP157_02717).
- Tetrahydrofolate <=> 5,10-Methenyltetrahydrofolate. 5'-Phosphoribosylglycinamide + 5,10-Methenyltetrahydrofolate + H2O <=> 5'-Phosphoribosyl-N-formylglycinamide + Tetrahydrofolate (R04326, EC 2.1.2.2). Catalysed by phosphoribosylglycinamide formyltransferase 1: purN.
- L-Methionine <=> Methanethiol. O-Acetyl-L-homoserine + Methanethiol <=> L-Methionine + Acetate (R00651, EC 2.5.1.49). Catalysed by O-acetylhomoserine (thiol)-lyase: mgl (CP157_01502).
- Thiosulfate <=> Sulfite. Thiosulfate + Cyanide ion <=> Sulfite + Thiocyanate (R01931, EC 2.8.1.1). Catalysed by thiosulfate/3-mercaptopyruvate sulfurtransferase: sseA.
- AMP <=> Adenine. AMP + H2O <=> Adenine + D-Ribose 5-phosphate (R00182, EC 3.2.2.4). Catalysed by AMP nucleosidase: amn (CP157_00013).
- Adenosine <=> Adenine. Adenosine + Orthophosphate <=> Adenine + alpha-D-Ribose 1-phosphate (R01561, EC 2.4.2.1). Catalysed by purine-nucleoside/S-methyl-5'-thioadenosine phosphorylase / adenosine deaminase: yfiH.
- AMP <=> Adenine. AMP + Diphosphate <=> Adenine + 5-Phospho-alpha-D-ribose 1-diphosphate (R00190, EC 2.4.2.7). Catalysed by adenine phosphoribosyltransferase: apt (CP157_00616).
- ATP <=> AMP. ATP + H2O <=> AMP + Diphosphate (R00087, EC 3.6.1.9). Catalysed by nucleoside triphosphate diphosphatase: mazG.
- dATP <=> dADP. dATP + Pyruvate <=> dADP + Phosphoenolpyruvate (R01138, EC 2.7.1.40). Catalysed by pyruvate kinase: ttuE.
- dADP <=> dAMP. ATP + dAMP <=> ADP + dADP (R01547, EC 2.7.4.3). Catalysed by adenylate kinase: adk.
- dAMP <=> Deoxyadenosine. dAMP + H2O <=> Deoxyadenosine + Orthophosphate (R02088, EC 3.1.3.5). Catalysed by 5'/3'-nucleotidase: surE; 5'-nucleotidase / UDP-sugar diphosphatase: yfkN_2.
- Deoxyadenosine <=> Deoxyinosine. Deoxyadenosine + H2O <=> Deoxyinosine + Ammonia (R02556, EC 3.5.4.4). Catalysed by adenosine deaminase: CP157_01761.
- L-Methionine <=> L-Methionine S-oxide. L-Methionine + Thioredoxin disulfide + H2O <=> L-Methionine S-oxide + Thioredoxin (R02025, EC 1.8.4.14). Catalysed by L-methionine (R)-S-oxide reductase: msrC (CP157_00218).
- Cob(I)yrinate a,c diamide <=> Adenosyl cobyrinate a,c diamide. Cob(I)yrinate a,c diamide + ATP <=> Adenosyl cobyrinate a,c diamide + Triphosphate (R05220, EC 2.5.1.17). Catalysed by cob(I)alamin adenosyltransferase: CP157_02479; cob(I)alamin adenosyltransferase: cobO.
- 1-(5'-Phosphoribosyl)-5-amino-4-imidazolecarboxamide <=> 5-Amino-4-imidazolecarboxyamide. 1-(5'-Phosphoribosyl)-5-amino-4-imidazolecarboxamide + Diphosphate <=> 5-Amino-4-imidazolecarboxyamide + 5-Phospho-alpha-D-ribose 1-diphosphate (R04378, EC 2.4.2.7). Catalysed by adenine phosphoribosyltransferase: apt.
- Hypoxanthine <=> Adenine. Adenine + H2O <=> Hypoxanthine + Ammonia (R01244, EC 3.5.4.2). Catalysed by adenine deaminase: ade (CP157_00772).
- Dimethylallyl diphosphate <=> tRNA containing 6-isopentenyladenosine. Dimethylallyl diphosphate + tRNA adenine <=> Diphosphate + tRNA containing 6-isopentenyladenosine (R01122, EC 2.5.1.75). Catalysed by tRNA dimethylallyltransferase: miaA (CP157_01920).
- 3-Methyl-2-oxobutanoic acid <=> L-Valine. L-Valine + H2O + NAD+ <=> 3-Methyl-2-oxobutanoic acid + Ammonia + NADH + H+ (R01434, EC 1.4.1.9). Catalysed by leucine dehydrogenase: ldh (CP157_01954).
- (S)-3-Methyl-2-oxopentanoic acid <=> L-Isoleucine. L-Isoleucine + NAD+ + H2O <=> (S)-3-Methyl-2-oxopentanoic acid + Ammonia + NADH + H+ (R02196, EC 1.4.1.9). Catalysed by leucine dehydrogenase: ldh.
- D-Fructose <=> D-Fructose 6-phosphate. ATP + D-Fructose <=> ADP + D-Fructose 6-phosphate (R00760, EC 2.7.1.4). Catalysed by fructokinase: scrK (CP157_00704).
- D-Fructose 1-phosphate <=> Glycerone phosphate. D-Fructose 1-phosphate <=> Glycerone phosphate + D-Glyceraldehyde (R02568, EC 4.1.2.13). Catalysed by fructose-bisphosphate aldolase, class II: fda; fructose-bisphosphate aldolase, class I: fbaB.
- D-Mannose <=> D-Mannose 6-phosphate. Protein N(pi)-phospho-L-histidine + D-Mannose <=> Protein histidine + D-Mannose 6-phosphate (R02630, EC 2.7.1.191). Catalysed by mannose PTS system EIIA component: manX (CP157_02488).
- alpha-D-Glucose <=> beta-D-Glucose (R01602, EC 5.1.3.3). Catalysed by aldose 1-epimerase: mro.
- beta-D-Glucose <=> beta-D-Glucose 6-phosphate. ATP + beta-D-Glucose <=> ADP + beta-D-Glucose 6-phosphate (R01600, EC 2.7.1.2). Catalysed by glucokinase: glk.
- CTP <=> CMP. CTP + H2O <=> CMP + Diphosphate (R00515, EC 3.6.1.9, 3.6.1.-). Catalysed by nucleoside triphosphate diphosphatase: mazG; nucleoside triphosphate pyrophosphatase: yhdE (CP157_01090).
- CMP <=> Cytidine. CMP + H2O <=> Cytidine + Orthophosphate (R00511, EC 3.1.3.5). Catalysed by 5'/3'-nucleotidase: surE; 5'-nucleotidase / UDP-sugar diphosphatase: yfkN_2.
- Cytidine <=> Uridine. Cytidine + H2O <=> Uridine + Ammonia (R01878, EC 3.5.4.5). Catalysed by cytidine deaminase: cdd (CP157_01764).
- Uracil <=> Cytosine. Cytosine + H2O <=> Uracil + Ammonia (R00974, EC 3.5.4.1). Catalysed by cytosine/creatinine deaminase: codA (CP157_01994).
- Uracil <=> Pseudouridine 5'-phosphate. Uracil + D-Ribose 5-phosphate <=> Pseudouridine 5'-phosphate + H2O (R01055, EC 4.2.1.70). Catalysed by pseudouridylate synthase: psuG (CP157_01887).
- CDP <=> CMP. ATP + CMP <=> ADP + CDP (R00512, EC 2.7.4.25). Catalysed by CMP/dCMP kinase: cmk (CP157_00771).
- dCTP <=> dUTP. dCTP + H2O <=> dUTP + Ammonia (R02325, EC 3.5.4.13). Catalysed by dCTP deaminase: dcd (CP157_02530).
- dUDP <=> dUMP. ATP + dUMP <=> ADP + dUDP (R02098, EC 2.7.4.9). Catalysed by dTMP kinase: tmk.
- D-Lysine <=> 6-Amino-2-oxohexanoate. D-Lysine + 2-Oxo acid <=> 6-Amino-2-oxohexanoate + D-Amino acid (R02851, EC 2.6.1.21). Catalysed by D-alanine transaminase: dat.
- L-Serine <=> D-Serine (R00589, EC 5.1.1.10). Catalysed by amino-acid racemase: ygeA.
- L-Serine <=> Dehydroalanine. L-Serine <=> Dehydroalanine + H2O (R00590, EC 4.3.1.17). Catalysed by L-serine dehydratase: sdaA.
- L-Serine <=> 5,10-Methylenetetrahydromethanopterin. L-Serine + 5,6,7,8-Tetrahydromethanopterin <=> 5,10-Methylenetetrahydromethanopterin + Glycine + H2O (R09099, EC 2.1.2.1). Catalysed by glycine hydroxymethyltransferase: glyA2.
- N-Acetyl-D-glucosamine <=> N-Acetyl-alpha-D-glucosamine 1-phosphate. N-Acetyl-D-glucosamine + ATP <=> N-Acetyl-alpha-D-glucosamine 1-phosphate + ADP (R08968, EC 2.7.1.162, 2.7.1.-). Catalysed by N-acetylmuramate 1-kinase: amgK.
- Chitobiose <=> N-Acetyl-D-glucosamine. Chitobiose + H2O <=> 2 N-Acetyl-D-glucosamine (R00022, EC 3.2.1.52). Catalysed by beta-N-acetylhexosaminidase: nagZ (CP157_02535).
- Uroporphyrinogen I <=> Coproporphyrinogen I. Uroporphyrinogen I <=> Coproporphyrinogen I + 4 CO2 (R04972, EC 4.1.1.37). Catalysed by uroporphyrinogen decarboxylase: hemE.
- Heme <=> Heme O. Heme + H2O + trans,trans-Farnesyl diphosphate <=> Heme O + Diphosphate (R07411, EC 2.5.1.141). Catalysed by heme o synthase: ctaB (CP157_00607).
- Heme O <=> Heme A. Heme O + H2O + 2 Acceptor <=> Heme A + 2 Reduced acceptor (R07412, EC 1.17.99.9). Catalysed by heme a synthase: ctaA (CP157_01262).
- Hydroxyproline <=> L-1-Pyrroline-3-hydroxy-5-carboxylate. Hydroxyproline + NAD+ <=> L-1-Pyrroline-3-hydroxy-5-carboxylate + NADH + H+ (R03291, EC 1.5.1.2). Catalysed by pyrroline-5-carboxylate reductase: proC.
- Hydroxyproline <=> L-1-Pyrroline-3-hydroxy-5-carboxylate. Hydroxyproline + NADP+ <=> L-1-Pyrroline-3-hydroxy-5-carboxylate + NADPH + H+ (R03293, EC 1.5.1.2). Catalysed by pyrroline-5-carboxylate reductase: proC.
- alpha-D-Ribose 1-phosphate <=> D-Ribose 5-phosphate (R01057, EC 5.4.2.7). Catalysed by phosphopentomutase: deoB (CP157_01762).
- UMP <=> UTP. UTP + H2O <=> UMP + Diphosphate (R00662, EC 3.6.1.9, 3.6.1.-). Catalysed by nucleoside triphosphate diphosphatase: mazG; nucleoside triphosphate pyrophosphatase: yhdE.
- UMP <=> Uridine. UMP + H2O <=> Uridine + Orthophosphate (R00963, EC 3.1.3.5). Catalysed by 5'/3'-nucleotidase: surE; 5'-nucleotidase / UDP-sugar diphosphatase: yfkN_2.
- UMP <=> Uracil. UMP + Diphosphate <=> Uracil + 5-Phospho-alpha-D-ribose 1-diphosphate (R00966, EC 2.4.2.9). Catalysed by uracil phosphoribosyltransferase: upp (CP157_01760).

Name of this pathway: Metabolic pathways - Paracoccus marcusii
KEGG pathway pmau01100
